Pathway: Nucleotide metabolism - Nonomuraea gerenzanensis
KEGG pathway ngn01232
Organism: Nonomuraea gerenzanensis (Prokaryotes > Bacteria > Actinomycetota > Nonomuraea)
Derived from the reference map by orthology, which does not show that the pathway is active here.
Only part of this genome's gene assignments is listed here.
Class: Pathway map

Pyrimidine deoxyribonucleotide biosynthesis, UDP => dTTP (module M00938, complete in this genome):
(1) UDP <=> dUDP. Reaction R02018.
(2) dUDP <=> dUTP. ATP + dUDP <=> ADP + dUTP (R02331, EC 2.7.4.6). Catalysed by nucleoside-diphosphate kinase: ndk (LCN96_43630).
(3) dUTP => dUMP. dUTP + H2O <=> dUMP + Diphosphate (R02100, EC 3.6.1.23). Catalysed by dUTP diphosphatase: dut (LCN96_41565).
(4) dUMP => dTMP. 5,10-Methylenetetrahydrofolate + dUMP + NADPH + H+ <=> Tetrahydrofolate + dTMP + NADP+ (R06613, EC 2.1.1.148). Catalysed by thymidylate synthase (FAD): thyX (LCN96_22730).
(5) dTMP => dTDP. ATP + dTMP <=> ADP + dTDP (R02094, EC 2.7.4.9). Catalysed by dTMP kinase: tmk (LCN96_55275).
(6) dTDP <=> dTTP. ATP + dTDP <=> ADP + dTTP (R02093, EC 2.7.4.6). Catalysed by nucleoside-diphosphate kinase: ndk.

Adenine ribonucleotide degradation, AMP => Urate (module M00958, complete in this genome):
(1) AMP => IMP. Reaction R00181.
(2) IMP => Inosine. IMP + H2O <=> Inosine + Orthophosphate (R01126, EC 3.1.3.5). Catalysed by 5'-nucleotidase: LCN96_19930.
(3) From the substrate of step 1: AMP => Adenosine. AMP + H2O <=> Adenosine + Orthophosphate (R00183, EC 3.1.3.5). Catalysed by 5'-nucleotidase: LCN96_19930.
(4) Adenosine => Inosine. Adenosine + H2O <=> Inosine + Ammonia (R01560, EC 3.5.4.4). Catalysed by adenosine deaminase: LCN96_04550, LCN96_32315, add (LCN96_44860); purine-nucleoside/S-methyl-5'-thioadenosine phosphorylase / adenosine deaminase: pgeF (LCN96_41045).
(5) Inosine <=> Hypoxanthine. Inosine + Orthophosphate <=> Hypoxanthine + alpha-D-Ribose 1-phosphate (R01863, EC 2.4.2.1). Catalysed by purine-nucleoside phosphorylase: LCN96_05715; purine-nucleoside/S-methyl-5'-thioadenosine phosphorylase / adenosine deaminase: pgeF.
(6) Hypoxanthine => Xanthine. Hypoxanthine + NAD+ + H2O <=> Xanthine + NADH + H+ (R01768, EC 1.17.1.4). Catalysed by xanthine dehydrogenase YagR molybdenum-binding subunit: LCN96_52020; xanthine dehydrogenase YagS FAD-binding subunit: LCN96_21280, LCN96_52025; xanthine dehydrogenase YagT iron-sulfur-binding subunit: LCN96_14465, LCN96_45320, LCN96_52030.
(7) Xanthine => Urate. Xanthine + NAD+ + H2O <=> Urate + NADH + H+ (R02103, EC 1.17.1.4). Catalysed by xanthine dehydrogenase YagR molybdenum-binding subunit: LCN96_52020; xanthine dehydrogenase YagS FAD-binding subunit: LCN96_21280, LCN96_52025; xanthine dehydrogenase YagT iron-sulfur-binding subunit: LCN96_14465, LCN96_45320, LCN96_52030.

Adenine ribonucleotide biosynthesis, IMP => ADP,ATP (module M00049, complete in this genome):
(1) IMP => N6-(1,2-Dicarboxyethyl)-AMP. Reaction R01135.
(2) N6-(1,2-Dicarboxyethyl)-AMP => AMP. N6-(1,2-Dicarboxyethyl)-AMP <=> Fumarate + AMP (R01083, EC 4.3.2.2). Catalysed by adenylosuccinate lyase: purB (LCN96_27485).
(3) AMP <=> ADP. Reaction R00127 or R00333.
(4) ADP <=> ATP. ATP + NDP <=> ADP + Nucleoside triphosphate (R00331, EC 2.7.4.6). Catalysed by nucleoside-diphosphate kinase: ndk.

Guanine ribonucleotide biosynthesis, IMP => GDP,GTP (module M00050, partly present):
(1) IMP => Xanthosine 5'-phosphate. Reaction R01130.
(2) Xanthosine 5'-phosphate => GMP. ATP + Xanthosine 5'-phosphate + Ammonia <=> AMP + Diphosphate + GMP (R01230, EC 6.3.5.2). Catalysed by GMP synthase (glutamine-hydrolysing): guaA (LCN96_05150). Alternatively: ATP + Xanthosine 5'-phosphate + L-Glutamine + H2O <=> AMP + Diphosphate + GMP + L-Glutamate (R01231, EC 6.3.5.2). Catalysed by GMP synthase (glutamine-hydrolysing): guaA.
(3) GMP <=> GDP. ATP + GMP <=> ADP + GDP (R00332, EC 2.7.4.8). Catalysed by guanylate kinase: gmk (LCN96_18145).
(4) GDP <=> GTP. ATP + GDP <=> ADP + GTP (R00330, EC 2.7.4.6). Catalysed by nucleoside-diphosphate kinase: ndk.

Deoxyribonucleotide biosynthesis, ADP/GDP/CDP/UDP => dATP/dGTP/dCTP/dUTP (module M00053, partly present):
(1) ADP => dADP. Reaction R02017.
(2) dADP <=> dATP. ATP + dADP <=> ADP + dATP (R01137, EC 2.7.4.6). Catalysed by nucleoside-diphosphate kinase: ndk.
(3) New starting compound: GDP => dGDP. Reaction R02019.
(4) dGDP <=> dGTP. ATP + dGDP <=> ADP + dGTP (R01857, EC 2.7.4.6). Catalysed by nucleoside-diphosphate kinase: ndk.
(5) New starting compound: CDP => dCDP. Reaction R02024.
(6) dCDP <=> dCTP. ATP + dCDP <=> ADP + dCTP (R02326, EC 2.7.4.6). Catalysed by nucleoside-diphosphate kinase: ndk.
(7) New starting compound: UDP <=> dUDP. Reaction R02018.
(8) dUDP <=> dUTP. Reaction R02331 (ndk), as in step 2 of module M00938.

Pyrimidine ribonucleotide biosynthesis, UMP => UDP/UTP,CDP/CTP (module M00052, partly present):
(1) UMP <=> UDP. ATP + UMP <=> ADP + UDP (R00158, EC 2.7.4.22). Catalysed by uridylate kinase: pyrH (LCN96_03575), pyrH (LCN96_09985).
(2) UDP <=> UTP. ATP + UDP <=> ADP + UTP (R00156, EC 2.7.4.6). Catalysed by nucleoside-diphosphate kinase: ndk.
(3) UTP => CTP. Reaction R00571 or R00573.
(4) CTP <=> CDP. ATP + CDP <=> ADP + CTP (R00570, EC 2.7.4.6). Catalysed by nucleoside-diphosphate kinase: ndk.

Guanine ribonucleotide degradation, GMP => Urate (module M00959, partly present):
(1) GMP => Guanosine. GMP + H2O <=> Guanosine + Orthophosphate (R01227, EC 3.1.3.5). Catalysed by 5'-nucleotidase: LCN96_19930.
(2) Guanosine <=> Guanine. Guanosine + Orthophosphate <=> Guanine + alpha-D-Ribose 1-phosphate (R02147, EC 2.4.2.1). Catalysed by purine-nucleoside phosphorylase: LCN96_05715; purine-nucleoside/S-methyl-5'-thioadenosine phosphorylase / adenosine deaminase: pgeF.
(3) Guanine => Xanthine. Reaction R01676.
(4) Xanthine => Urate. Reaction R02103 (LCN96_52020, LCN96_21280, LCN96_52025, LCN96_14465, LCN96_45320, LCN96_52030), as in step 7 of module M00958.

Further reactions:
Adenine => Hypoxanthine. Adenine + H2O <=> Hypoxanthine + Ammonia (R01244, EC 3.5.4.2). Catalysed by adenine deaminase: LCN96_11345.
Hypoxanthine => IMP. IMP + Diphosphate <=> Hypoxanthine + 5-Phospho-alpha-D-ribose 1-diphosphate (R01132, EC 2.4.2.8). Catalysed by hypoxanthine phosphoribosyltransferase: hpt (LCN96_55095).
GMP => IMP. IMP + Ammonia + NADP+ <=> GMP + NADPH + H+ (R01134, EC 1.7.1.7). Catalysed by GMP reductase: LCN96_43005.
dGMP => Deoxyguanosine. dGMP + H2O <=> Deoxyguanosine + Orthophosphate (R01968, EC 3.1.3.5). Catalysed by 5'-nucleotidase: LCN96_19930.
Deoxyguanosine <=> Guanine. Deoxyguanosine + Orthophosphate <=> Guanine + 2-Deoxy-D-ribose 1-phosphate (R01969, EC 2.4.2.1). Catalysed by purine-nucleoside phosphorylase: LCN96_05715.
Guanine => GMP. GMP + Diphosphate <=> Guanine + 5-Phospho-alpha-D-ribose 1-diphosphate (R01229, EC 2.4.2.8). Catalysed by hypoxanthine phosphoribosyltransferase: hpt.
dGMP <=> dGDP. ATP + dGMP <=> ADP + dGDP (R02090, EC 2.7.4.8). Catalysed by guanylate kinase: gmk.
Uracil => UMP. UMP + Diphosphate <=> Uracil + 5-Phospho-alpha-D-ribose 1-diphosphate (R00966, EC 2.4.2.9). Catalysed by uracil phosphoribosyltransferase: upp (LCN96_55815); pyrimidine operon attenuation protein / uracil phosphoribosyltransferase: pyrR (LCN96_18100).
UMP => Uridine. UMP + H2O <=> Uridine + Orthophosphate (R00963, EC 3.1.3.5). Catalysed by 5'-nucleotidase: LCN96_19930.
CMP => Cytidine. CMP + H2O <=> Cytidine + Orthophosphate (R00511, EC 3.1.3.5). Catalysed by 5'-nucleotidase: LCN96_19930.
CMP <=> CDP. ATP + CMP <=> ADP + CDP (R00512, EC 2.7.4.25). Catalysed by CMP/dCMP kinase: cmk (LCN96_19125).
dUMP => dUDP. ATP + dUMP <=> ADP + dUDP (R02098, EC 2.7.4.9). Catalysed by dTMP kinase: tmk.
dUMP => Deoxyuridine. dUMP + H2O <=> Deoxyuridine + Orthophosphate (R02102, EC 3.1.3.5). Catalysed by 5'-nucleotidase: LCN96_19930.
dCMP => Deoxycytidine. dCMP + H2O <=> Deoxycytidine + Orthophosphate (R01664, EC 3.1.3.5). Catalysed by 5'-nucleotidase: LCN96_19930.
dCMP <=> dCDP. ATP + dCMP <=> ADP + dCDP (R01665, EC 2.7.4.25). Catalysed by CMP/dCMP kinase: cmk.
dCTP => dUTP. dCTP + H2O <=> dUTP + Ammonia (R02325, EC 3.5.4.13). Catalysed by dCTP deaminase: dcd (LCN96_03380).
dTMP => Thymidine. dTMP + H2O <=> Thymidine + Orthophosphate (R01569, EC 3.1.3.5). Catalysed by 5'-nucleotidase: LCN96_19930.
Adenosine <=> Adenine. Adenosine + Orthophosphate <=> Adenine + alpha-D-Ribose 1-phosphate (R01561, EC 2.4.2.1). Catalysed by purine-nucleoside phosphorylase: LCN96_05715; purine-nucleoside/S-methyl-5'-thioadenosine phosphorylase / adenosine deaminase: pgeF.
Xanthine => Xanthosine 5'-phosphate. Xanthosine 5'-phosphate + Diphosphate <=> Xanthine + 5-Phospho-alpha-D-ribose 1-diphosphate (R02142, EC 2.4.2.8). Catalysed by hypoxanthine phosphoribosyltransferase: hpt.
Xanthosine 5'-phosphate => Xanthosine. Xanthosine 5'-phosphate + H2O <=> Xanthosine + Orthophosphate (R02719, EC 3.1.3.5). Catalysed by 5'-nucleotidase: LCN96_19930.
Xanthosine <=> Xanthine. Xanthosine + Orthophosphate <=> Xanthine + alpha-D-Ribose 1-phosphate (R02297, EC 2.4.2.1). Catalysed by purine-nucleoside phosphorylase: LCN96_05715.
XTP => Xanthosine 5'-phosphate. XTP + H2O <=> Xanthosine 5'-phosphate + Diphosphate (R02720, EC 3.6.1.66). Catalysed by XTP/dITP diphosphohydrolase: rdgB (LCN96_09335).
dIDP <=> dITP. ATP + dIDP <=> ADP + dITP (R03530, EC 2.7.4.6). Catalysed by nucleoside-diphosphate kinase: ndk.
dITP => 2'-Deoxyinosine 5'-phosphate. dITP + H2O <=> 2'-Deoxyinosine 5'-phosphate + Diphosphate (R03531, EC 3.6.1.66). Catalysed by XTP/dITP diphosphohydrolase: rdgB.
2'-Deoxyinosine 5'-phosphate => Deoxyinosine. 2'-Deoxyinosine 5'-phosphate + H2O <=> Deoxyinosine + Orthophosphate (R12958, EC 3.1.3.5). Catalysed by 5'-nucleotidase: LCN96_19930.
Deoxyinosine <=> Hypoxanthine. Deoxyinosine + Orthophosphate <=> Hypoxanthine + 2-Deoxy-D-ribose 1-phosphate (R02748, EC 2.4.2.1). Catalysed by purine-nucleoside phosphorylase: LCN96_05715.
IDP <=> ITP. ATP + IDP <=> ADP + ITP (R00722, EC 2.7.4.6). Catalysed by nucleoside-diphosphate kinase: ndk.
dAMP => Deoxyadenosine. dAMP + H2O <=> Deoxyadenosine + Orthophosphate (R02088, EC 3.1.3.5). Catalysed by 5'-nucleotidase: LCN96_19930.
Deoxyadenosine => Deoxyinosine. Deoxyadenosine + H2O <=> Deoxyinosine + Ammonia (R02556, EC 3.5.4.4). Catalysed by adenosine deaminase: LCN96_04550, LCN96_32315, add.
Deoxyadenosine <=> Adenine. Deoxyadenosine + Orthophosphate <=> Adenine + 2-Deoxy-D-ribose 1-phosphate (R02557, EC 2.4.2.1). Catalysed by purine-nucleoside phosphorylase: LCN96_05715.

Modules complete in this genome:
Adenine ribonucleotide biosynthesis, IMP => ADP,ATP (M00049)
Pyrimidine deoxyribonucleotide biosynthesis, UDP => dTTP (M00938)
Adenine ribonucleotide degradation, AMP => Urate (M00958)
